ROS detoxification in Bacillus subtilis subsp spizizenii str W23
Subsystem of AGORA2 Bacillus subtilis subsp spizizenii str W23, a genome-scale metabolic model of Bacillus subtilis subsp spizizenii str W23, version 2.01. It holds 3 reactions and 10 genes.

reaction | equation | compartment | EC | gene rule | PMID
Superoxide Dismutase | 2 proton + 2 superoxide -> Hydrogen peroxide + O2 | cytosol | 1.15.1.1 | BSUW23_RS12580 or BSUW23_RS10530 or BSUW23_RS10565 | -
hydrogen peroxide reductase (thioredoxin) | Hydrogen peroxide + Reduced thioredoxin -> 2 Water + Oxidized thioredoxin | cytosol | 1.11.1.7 | BSUW23_RS16305 or BSUW23_RS02935 or BSUW23_RS13995 or BSUW23_RS02530 | -
Hydrogen-Peroxide:Hydrogen-Peroxide Oxidoreductase Ec:1.11.1.6 | 2 Hydrogen peroxide -> 2 Water + O2 | cytosol | 1.11.1.6 | BSUW23_RS19640 or BSUW23_RS19430 or BSUW23_RS04750 | -

Genes: BSUW23_RS12580, BSUW23_RS10530, BSUW23_RS10565, BSUW23_RS16305, BSUW23_RS02935, BSUW23_RS13995, BSUW23_RS02530, BSUW23_RS19640, BSUW23_RS19430, BSUW23_RS04750